Generated by homology with MetaCyc database (JunGeng/Microbiota-D3), a genome-scale metabolic model of Clostridium sp. HGF2: subsystems with one or two reactions (part 1 of 4)

1. dihydro-2-naphthoyl-CoA reductase
   5,6-dihydro-2-naphthoyl-CoA + A(H2) -> an oxidized electron carrier + 5,6,7,8-tetrahydro-2-naphthoyl-CoA  (system)
   Genes: WP_009587854.1
   Evidence: PMID 23646996
Subsystem: naphthalene degradation (anaerobic)

1. L-cysteine desulfhydrase;L-cysteine desulfidase, EC 4.4.1.1, 4.4.1.28
   L-cysteine + H2O -> ammonium + hydrogen sulfide + pyruvate  (system)
   Genes: WP_002606638.1 or WP_009270969.1 or WP_009588717.1
Subsystem: hydrogen sulfide biosynthesis II (mammalian)

1. lactate CoA-transferase;(R)-lactate-CoA transferase, EC 2.8.3.1
   (R)-lactate + propanoyl-CoA <-> (R)-lactoyl-CoA + propanoate  (system)
   Genes: WP_008819290.1 or WP_009269943.1
2. propionate CoA-transferase;propanoate-CoA transferase, EC 2.8.3.1
   acetyl-CoA + propanoate <-> acetate + propanoyl-CoA  (system)
   Genes: WP_008819290.1 or WP_009269943.1
Subsystem: pyruvate fermentation to propanoate II (acrylate pathway)

1. L-lactate dehydrogenase, EC 1.1.1.27
   (S)-lactate + NAD+ <-> NADH + H+ + pyruvate  (system)
   Genes: WP_002609542.1 or WP_009270878.1
Subsystem: pyruvate fermentation to lactate

1. glutamine:fructose-6-phosphate amidotransferase;D-glucosamine-6-phosphate synthase;glutaminemdashfructose-6-phosphate transaminase;glucosamine:fructose-6-phosphate aminotransferase;L-glutaminemdashD-fructose-6-phosphate aminotransferase;glucosamine-fructose-6-phosphate aminotransferase, EC 2.6.1.16
   beta-D-fructofuranose 6-phosphate + L-glutamine <-> D-Glucosamine phosphate + L-glutamate  (system)
   Genes: WP_008818527.1
2. phosphoglucosamine mutase, EC 5.4.2.10
   D-Glucosamine phosphate <-> alpha-D-glucosamine 1-phosphate  (system)
   Genes: WP_009588565.1
Subsystem: CMP-legionaminate biosynthesis I

1. phosphohexose isomerase;phosphoglucose isomerase;glucose-6-phosphate isomerase;Glucose-6-phosphate isomerase;glucose 6-phosphate isomerase, EC 5.3.1.9
   D-glucose-6-phosphate <-> beta-D-fructofuranose 6-phosphate  (system)
   Genes: WP_009588835.1
2. glutamine:fructose-6-phosphate amidotransferase;D-glucosamine-6-phosphate synthase;glutaminemdashfructose-6-phosphate transaminase;glucosamine:fructose-6-phosphate aminotransferase;L-glutaminemdashD-fructose-6-phosphate aminotransferase;glucosamine-fructose-6-phosphate aminotransferase, EC 2.6.1.16
   beta-D-fructofuranose 6-phosphate + L-glutamine <-> D-Glucosamine phosphate + L-glutamate  (system)
   Genes: WP_008818527.1
Subsystem: UDP-N-acetyl-D-galactosamine biosynthesis III

1. butanol dehydrogenase;butyraldehyde reductase
   butan-1-ol + NAD+ <-> butan-1-al + NADH + H+  (system)
   Genes: WP_008816998.1 or WP_008817537.1 or WP_008818492.1 or WP_009269617.1 or WP_009269781.1 or WP_009589163.1
2. isobutanol:NAD+ oxidoreductase;isobutanol dehydrogenase, EC 1.1.1.1
   isobutanol + NAD+ <-> isobutanal + NADH + H+  (system)
   Genes: WP_009588155.1
Subsystem: butanol and isobutanol biosynthesis (engineered)

1. tyrosol dehydrogenase;tyrosol:NAD+oxidoreductase, EC 1.1.1.1
   (4-hydroxyphenyl)acetaldehyde + NADH + H+ -> 4-tyrosol + NAD+  (system)
   Genes: WP_009588155.1
Subsystem: L-tyrosine degradation III

1. tyrosol dehydrogenase;tyrosol:NAD+oxidoreductase, EC 1.1.1.1
   (4-hydroxyphenyl)acetaldehyde + NADH + H+ -> 4-tyrosol + NAD+  (system)
   Genes: WP_009588155.1
Subsystem: salidroside biosynthesis

1. 2-dehydro-3-deoxy-D-gluconate-6-phosphate aldolase;2-keto-3-deoxygluconate 6-phosphate aldolase;2-dehydro-3-deoxy-phosphogluconate aldolase;2-dehydro-3-deoxy-D-gluconate-6-phosphate D-glyceraldehyde-3-phosphate-lyase (pyruvate-forming), EC 4.1.2.55, 4.1.2.14
   2-dehydro-3-deoxy-D-gluconate 6-phosphate -> D-glyceraldehyde 3-phosphate + pyruvate  (system)
   Genes: WP_002606451.1 or WP_008816435.1 or WP_008818480.1 or WP_008818502.1 or WP_009270564.1 or WP_009588707.1 or WP_021421154.1
Subsystem: 3,6-anhydro-alpha-L-galactopyranose degradation

1. 2-dehydro-3-deoxy-D-gluconate-6-phosphate aldolase;2-keto-3-deoxygluconate 6-phosphate aldolase;2-dehydro-3-deoxy-phosphogluconate aldolase;2-dehydro-3-deoxy-D-gluconate-6-phosphate D-glyceraldehyde-3-phosphate-lyase (pyruvate-forming), EC 4.1.2.55, 4.1.2.14
   2-dehydro-3-deoxy-D-gluconate 6-phosphate -> D-glyceraldehyde 3-phosphate + pyruvate  (system)
   Genes: WP_002606451.1 or WP_008816435.1 or WP_008818480.1 or WP_008818502.1 or WP_009270564.1 or WP_009588707.1 or WP_021421154.1
2. 5-dehydro-4-deoxy-D-glucuronate isomerase;4-deoxy-L-threo-5-hexosulose-uronate ketol-isomerase, EC 5.3.1.17
   5-dehydro-4-deoxy-D-glucuronate <-> 3-deoxy-D-glycero-2,5-hexodiulosonate  (system)
   Genes: WP_002607506.1
Subsystem: 4-deoxy-L-threo-hex-4-enopyranuronate degradation

1. 2-dehydro-3-deoxy-D-gluconate-6-phosphate aldolase;2-keto-3-deoxygluconate 6-phosphate aldolase;2-dehydro-3-deoxy-phosphogluconate aldolase;2-dehydro-3-deoxy-D-gluconate-6-phosphate D-glyceraldehyde-3-phosphate-lyase (pyruvate-forming), EC 4.1.2.55, 4.1.2.14
   2-dehydro-3-deoxy-D-gluconate 6-phosphate -> D-glyceraldehyde 3-phosphate + pyruvate  (system)
   Genes: WP_002606451.1 or WP_008816435.1 or WP_008818480.1 or WP_008818502.1 or WP_009270564.1 or WP_009588707.1 or WP_021421154.1
Subsystem: D-fructuronate degradation

1. 2-dehydro-3-deoxy-D-gluconate-6-phosphate aldolase;2-keto-3-deoxygluconate 6-phosphate aldolase;2-dehydro-3-deoxy-phosphogluconate aldolase;2-dehydro-3-deoxy-D-gluconate-6-phosphate D-glyceraldehyde-3-phosphate-lyase (pyruvate-forming), EC 4.1.2.55, 4.1.2.14
   2-dehydro-3-deoxy-D-gluconate 6-phosphate -> D-glyceraldehyde 3-phosphate + pyruvate  (system)
   Genes: WP_002606451.1 or WP_008816435.1 or WP_008818480.1 or WP_008818502.1 or WP_009270564.1 or WP_009588707.1 or WP_021421154.1
2. D-altronate dehydratase, EC 4.2.1.7
   D-altronate -> 2-dehydro-3-deoxy-D-gluconate + H2O  (system)
   Genes: WP_008818509.1
Subsystem: D-galacturonate degradation I

1. 2-dehydro-3-deoxy-D-gluconate-6-phosphate aldolase;2-keto-3-deoxygluconate 6-phosphate aldolase;2-dehydro-3-deoxy-phosphogluconate aldolase;2-dehydro-3-deoxy-D-gluconate-6-phosphate D-glyceraldehyde-3-phosphate-lyase (pyruvate-forming), EC 4.1.2.55, 4.1.2.14
   2-dehydro-3-deoxy-D-gluconate 6-phosphate -> D-glyceraldehyde 3-phosphate + pyruvate  (system)
   Genes: WP_002606451.1 or WP_008816435.1 or WP_008818480.1 or WP_008818502.1 or WP_009270564.1 or WP_009588707.1 or WP_021421154.1
2. D-glucosaminate PTS permease, EC 2.7.1.203
   2-amino-2-deoxy-D-gluconate + Hpr-pi-phospho-L-histidines -> 2-amino-2-deoxy-D-gluconate 6-phosphate + -His-  (system)
   Genes: WP_002605817.1 or WP_002606191.1 or WP_002606192.1 or WP_002606210.1 or WP_002606315.1 or WP_002606317.1 or WP_002606399.1 or WP_002606659.1 or WP_002606849.1 or WP_002606850.1 or WP_002607097.1 or WP_002607132.1 or WP_002607133.1 or WP_002607261.1 or WP_002609399.1 or WP_008816388.1 or WP_008816431.1 or WP_008816455.1 or WP_008818150.1 or WP_008818345.1 or WP_008818477.1 or WP_008819442.1 or WP_008819448.1 or WP_009270041.1 or WP_009270042.1 or WP_009270565.1 or WP_009588408.1 or WP_009588684.1 or WP_009589015.1 or WP_022299968.1
   Evidence: PMID 23836865
Subsystem: D-glucosaminate degradation

1. 2-dehydro-3-deoxy-D-gluconate-6-phosphate aldolase;2-keto-3-deoxygluconate 6-phosphate aldolase;2-dehydro-3-deoxy-phosphogluconate aldolase;2-dehydro-3-deoxy-D-gluconate-6-phosphate D-glyceraldehyde-3-phosphate-lyase (pyruvate-forming), EC 4.1.2.55, 4.1.2.14
   2-dehydro-3-deoxy-D-gluconate 6-phosphate -> D-glyceraldehyde 3-phosphate + pyruvate  (system)
   Genes: WP_002606451.1 or WP_008816435.1 or WP_008818480.1 or WP_008818502.1 or WP_009270564.1 or WP_009588707.1 or WP_021421154.1
Subsystem: Entner-Doudoroff shunt

1. inosine phosphorylase, EC 2.4.2.1
   inosine + phosphate <-> hypoxanthine + alpha-D-ribose-1-phosphate  (system)
   Genes: WP_008818827.1 or WP_009588029.1
   Evidence: PMID 11337031
2. hypoxanthine phosphoribosyltransferase, EC 2.4.2.8
   hypoxanthine + 5-phospho-alpha-D-ribose 1-diphosphate -> IMP + diphosphate  (system)
   Genes: WP_002606333.1
Subsystem: adenine and adenosine salvage III

1. inosine phosphorylase, EC 2.4.2.1
   inosine + phosphate <-> hypoxanthine + alpha-D-ribose-1-phosphate  (system)
   Genes: WP_008818827.1 or WP_009588029.1
   Evidence: PMID 11337031
2. AMP phosphatase;AMP 5'-nucleotidase;AMP phosphohydrolase;5'-AMP nucleotidase, EC 3.1.3.5
   AMP + H2O -> adenosine + phosphate  (system)
   Genes: WP_009587440.1
Subsystem: adenosine nucleotides degradation II

1. IMP dehydrogenase;inosine-5'-monophosphate dehydrogenase;inosine 5'-monophosphate dehydrogenase, EC 1.1.1.205
   IMP + NAD+ + H2O <-> NADH + H+ + XMP  (system)
   Genes: WP_008818512.1
2. xanthosine phosphorylase;purine nucleoside phosphorylase, EC 2.4.2.1
   phosphate + xanthosine -> alpha-D-ribose-1-phosphate + xanthine  (system)
   Genes: WP_008818827.1 or WP_009588029.1
   Evidence: PMID 11337031, 12180982
Subsystem: inosine 5'-phosphate degradation

1. bacimethrin diphosphokinase
   ATP + bacimethrin -> AMP + bacimethrin pyrophosphate + H+  (system)
   Genes: WP_009587328.1
   Evidence: PMID 24654570
Subsystem: bacimethrin and bacimethrin pyrophosphate biosynthesis

1. hydroxypyruvate reductase;hydroxypyruvate oxidoreductase;hydroxypyruvate reductase Me, EC 1.1.1.81
   (R)-glycerate + NAD(P)+ <-> NADH-P-OR-NOP + hydroxypyruvate + H+  (system)
   Genes: WP_009588695.1
Subsystem: L-serine biosynthesis II

1. cysteine desulfurase;L-cysteine desulfurase, EC 2.8.1.7
   L-cysteine + -Cys- -> L-alanine + 3-disulfanylalanine residue  (system)
   Genes: WP_008817343.1
Subsystem: [2Fe-2S] iron-sulfur cluster biosynthesis

1. homoserine kinase, EC 2.7.1.39
   ATP + L-homoserine -> ADP + O-phospho-L-homoserine + H+  (system)
   Genes: WP_008818743.1
2. 2-iminopropanoate deaminase, EC 3.5.99.10
   2-iminopropanoate + H2O -> ammonium + pyruvate  (system)
   Genes: WP_002608692.1 or WP_002608775.1
Subsystem: L-methionine biosynthesis II (plants)

1. homoserine kinase, EC 2.7.1.39
   ATP + L-homoserine -> ADP + O-phospho-L-homoserine + H+  (system)
   Genes: WP_008818743.1
2. threonine synthase, EC 4.2.3.1
   O-phospho-L-homoserine + H2O -> phosphate + L-threonine  (system)
   Genes: WP_008818742.1
Subsystem: L-threonine biosynthesis

1. cob(I)alamin-dependent methionine synthase, EC 2.1.1.13
   5-METHYL-THF-GLU-N + L-homocysteine -> L-methionine + H4PteGlun  (system)
   Genes: WP_008818812.1
Subsystem: L-methionine biosynthesis III

1. cob(I)alamin-dependent methionine synthase, EC 2.1.1.13
   5-METHYL-THF-GLU-N + L-homocysteine -> L-methionine + H4PteGlun  (system)
   Genes: WP_008818812.1
Subsystem: L-methionine salvage from L-homocysteine

1. guanosine phosphorylase, EC 2.4.2.15, 2.4.2.1
   guanosine + phosphate <-> guanine + alpha-D-ribose-1-phosphate  (system)
   Genes: WP_008818827.1 or WP_009588029.1
2. guanine phosphoribosyltransferase, EC 2.4.2.8
   guanine + 5-phospho-alpha-D-ribose 1-diphosphate -> GMP + diphosphate  (system)
   Genes: WP_002606333.1
Subsystem: guanine and guanosine salvage

1. guanine phosphoribosyltransferase, EC 2.4.2.8
   guanine + 5-phospho-alpha-D-ribose 1-diphosphate -> GMP + diphosphate  (system)
   Genes: WP_002606333.1
Subsystem: guanine and guanosine salvage II

1. GTP cyclohydrolase II, EC 3.5.4.25
   GTP + 3 H2O -> 2,5-diamino-6-(5-phospho-D-ribosylamino)pyrimidin-4(3H)-one + formate + diphosphate + 2 H+  (system)
   Genes: WP_008394621.1
Subsystem: 6-hydroxymethyl-dihydropterin diphosphate biosynthesis III (Chlamydia)

1. 5-carboxymethylaminomethyluridineuridine-[tRNA] synthase;5-carboxymethylaminomethyluridine-tRNA synthase
   an oxidized electron carrier + glycine + GTP + (-)CH2H4folate + H2O + a tRNA uridine34 -> DIHYDROFOLATE-GLU-N + A(H2) + GDP + 2 H+ + phosphate + 5-carbo-me-ami-me-ur-34-tRNALeu  (system)
   Genes: WP_008816427.1
2. cysteine desulfurase;L-cysteine:[protein cysteine] sulfurtransferase
   L-cysteine + -Cys- -> L-alanine + C15812  (system)
   Genes: WP_008817343.1
Subsystem: tRNA-uridine 2-thiolation (yeast mitochondria)

1. geranyl pyrophosphate synthase;dimethylallyltransferase;geranylpyrophosphate synthase;geranyl diphosphate synthase;dimethylallyltranstransferase, EC 2.5.1.1
   dimethylallyl diphosphate + isopentenyl diphosphate -> geranyl diphosphate + diphosphate  (system)
   Genes: WP_008817242.1
Subsystem: (3R)-linalool biosynthesis

1. geranyl pyrophosphate synthase;dimethylallyltransferase;geranylpyrophosphate synthase;geranyl diphosphate synthase;dimethylallyltranstransferase, EC 2.5.1.1
   dimethylallyl diphosphate + isopentenyl diphosphate -> geranyl diphosphate + diphosphate  (system)
   Genes: WP_008817242.1
Subsystem: (3S)-linalool biosynthesis

1. geranyl pyrophosphate synthase;dimethylallyltransferase;geranylpyrophosphate synthase;geranyl diphosphate synthase;dimethylallyltranstransferase, EC 2.5.1.1
   dimethylallyl diphosphate + isopentenyl diphosphate -> geranyl diphosphate + diphosphate  (system)
   Genes: WP_008817242.1
2. farnesyl diphosphate synthase;omega,E,E-farnesyl diphosphate synthase;farnesyl pyrophosphate synthase, EC 2.5.1.10
   isopentenyl diphosphate + geranyl diphosphate -> (2E,6E)-farnesyl diphosphate + diphosphate  (system)
   Genes: WP_008817242.1
Subsystem: all-trans-farnesol biosynthesis

1. geranyl pyrophosphate synthase;dimethylallyltransferase;geranylpyrophosphate synthase;geranyl diphosphate synthase;dimethylallyltranstransferase, EC 2.5.1.1
   dimethylallyl diphosphate + isopentenyl diphosphate -> geranyl diphosphate + diphosphate  (system)
   Genes: WP_008817242.1
2. farnesyl diphosphate synthase;omega,E,E-farnesyl diphosphate synthase;farnesyl pyrophosphate synthase, EC 2.5.1.10
   isopentenyl diphosphate + geranyl diphosphate -> (2E,6E)-farnesyl diphosphate + diphosphate  (system)
   Genes: WP_008817242.1
Subsystem: bisabolene biosynthesis (engineered)

1. geranyl pyrophosphate synthase;dimethylallyltransferase;geranylpyrophosphate synthase;geranyl diphosphate synthase;dimethylallyltranstransferase, EC 2.5.1.1
   dimethylallyl diphosphate + isopentenyl diphosphate -> geranyl diphosphate + diphosphate  (system)
   Genes: WP_008817242.1
Subsystem: geranyl diphosphate biosynthesis

1. geranyl pyrophosphate synthase;dimethylallyltransferase;geranylpyrophosphate synthase;geranyl diphosphate synthase;dimethylallyltranstransferase, EC 2.5.1.1
   dimethylallyl diphosphate + isopentenyl diphosphate -> geranyl diphosphate + diphosphate  (system)
   Genes: WP_008817242.1
Subsystem: ipsdienol biosynthesis

1. geranyl pyrophosphate synthase;dimethylallyltransferase;geranylpyrophosphate synthase;geranyl diphosphate synthase;dimethylallyltranstransferase, EC 2.5.1.1
   dimethylallyl diphosphate + isopentenyl diphosphate -> geranyl diphosphate + diphosphate  (system)
   Genes: WP_008817242.1
Subsystem: linalool biosynthesis I

1. geranyl pyrophosphate synthase;dimethylallyltransferase;geranylpyrophosphate synthase;geranyl diphosphate synthase;dimethylallyltranstransferase, EC 2.5.1.1
   dimethylallyl diphosphate + isopentenyl diphosphate -> geranyl diphosphate + diphosphate  (system)
   Genes: WP_008817242.1
Subsystem: mono-trans, poly-cis decaprenyl phosphate biosynthesis

1. geranyl pyrophosphate synthase;dimethylallyltransferase;geranylpyrophosphate synthase;geranyl diphosphate synthase;dimethylallyltranstransferase, EC 2.5.1.1
   dimethylallyl diphosphate + isopentenyl diphosphate -> geranyl diphosphate + diphosphate  (system)
   Genes: WP_008817242.1
2. farnesyl diphosphate synthase;omega,E,E-farnesyl diphosphate synthase;farnesyl pyrophosphate synthase, EC 2.5.1.10
   isopentenyl diphosphate + geranyl diphosphate -> (2E,6E)-farnesyl diphosphate + diphosphate  (system)
   Genes: WP_008817242.1
Subsystem: trans, trans-farnesyl diphosphate biosynthesis

1. geranyl pyrophosphate synthase;dimethylallyltransferase;geranylpyrophosphate synthase;geranyl diphosphate synthase;dimethylallyltranstransferase, EC 2.5.1.1
   dimethylallyl diphosphate + isopentenyl diphosphate -> geranyl diphosphate + diphosphate  (system)
   Genes: WP_008817242.1
Subsystem: viridicatumtoxin biosynthesis

1. dGMP kinase;deoxyguanylate kinase, EC 2.7.4.13, 2.7.4.12
   ATP + dGMP <-> ADP + dGDP  (system)
   Genes: WP_002608607.1 or WP_021420132.1
2. dAMP kinase, EC 2.7.4.13, 2.7.4.11
   ATP + dAMP -> ADP + dADP  (system)
   Genes: WP_002607436.1
Subsystem: purine deoxyribonucleosides salvage

1. S-lactoylglutathione hydrolase;glyoxalase II (cytoplasmic);hydroxyacylglutathione hydrolase, EC 3.1.2.6
   (R)-S-lactoylglutathione + H2O -> (R)-lactate + glutathione + H+  (system)
   Genes: WP_002609075.1
Subsystem: methylglyoxal degradation I

1. serine hydroxymethyltransferase;5,10-methylenetetrahydrofolate:glycine hydroxymethyltransferase, EC 2.1.2.1
   L-serine + H4PteGlun <-> glycine + (-)CH2H4folate + H2O  (system)
   Genes: WP_009588320.1
2. formate--tetrahydrofolate ligase;formate:tetrahydrofolate ligase;formyltetrahydrofolate synthetase;formate:tetrahydropteroylpolyglutamate ligase;formate-tetrahydrofolate ligase, EC 6.3.4.3
   ATP + formate + H4PteGlun <-> ADP + FORMYL-THF-GLU-N + phosphate  (system)
   Genes: WP_009588412.1
Subsystem: folate polyglutamylation

1. serine hydroxymethyltransferase;5,10-methylenetetrahydrofolate:glycine hydroxymethyltransferase, EC 2.1.2.1
   L-serine + H4PteGlun <-> glycine + (-)CH2H4folate + H2O  (system)
   Genes: WP_009588320.1
2. 2-iminopropanoate deaminase, EC 3.5.99.10
   2-iminopropanoate + H2O -> ammonium + pyruvate  (system)
   Genes: WP_002608692.1 or WP_002608775.1
Subsystem: glycine betaine degradation I

1. serine hydroxymethyltransferase;5,10-methylenetetrahydrofolate:glycine hydroxymethyltransferase, EC 2.1.2.1
   L-serine + H4PteGlun <-> glycine + (-)CH2H4folate + H2O  (system)
   Genes: WP_009588320.1
Subsystem: glycine betaine degradation II (mammalian)

1. serine hydroxymethyltransferase;5,10-methylenetetrahydrofolate:glycine hydroxymethyltransferase, EC 2.1.2.1
   L-serine + H4PteGlun <-> glycine + (-)CH2H4folate + H2O  (system)
   Genes: WP_009588320.1
Subsystem: glycine biosynthesis I

1. serine hydroxymethyltransferase;5,10-methylenetetrahydrofolate:glycine hydroxymethyltransferase, EC 2.1.2.1
   L-serine + H4PteGlun <-> glycine + (-)CH2H4folate + H2O  (system)
   Genes: WP_009588320.1
2. glycolate oxidase, EC 1.1.3.15
   glycolate + oxygen -> glyoxylate + hydrogen peroxide  (system)
   Genes: WP_008819229.1
Subsystem: photorespiration

1. chitin disaccharide deacetylase, EC 3.5.1.105
   N,N'-diacetylchitobiose 6'-phosphate + H2O -> acetate + N-monoacetylchitobiose 6'-phosphate  (system)
   Genes: WP_009588388.1
2. monoacetylchitobiose-6-phosphate hydrolase, EC 3.2.1.86
   N-monoacetylchitobiose 6'-phosphate + H2O -> GLUM + N-Acetyl-D-glucosamine 6-phosphate  (system)
   Genes: WP_008818268.1 or WP_009587538.1
Subsystem: chitobiose degradation

1. L-alpha-amino acid transaminase
   2-keto-4-hydroxy-5-phosphopentanoate + L-Amino-Acids -> 2-Oxo-carboxylates + 2-amino-4-hydroxy-5-phosphonopentanoate  (system)
   Genes: WP_009269438.1
   Evidence: PMID 20142038
2. L-alpha-amino acid transaminase
   2-keto-5-phospho-3-cis-pentenoate + L-Amino-Acids -> 2-Oxo-carboxylates + L-2-amino-5-phosphono-3-cis-pentenoate  (system)
   Genes: WP_009269438.1
   Evidence: PMID 20142038
Subsystem: rhizocticin A and B biosynthesis

1. glyoxylate reductase;glycolate dehydrogenase, EC 1.1.1.26
   glycolate + NAD+ <-> glyoxylate + NADH + H+  (system)
   Genes: WP_008816434.1 or WP_008817470.1 or WP_008818495.1 or WP_008818503.1 or WP_009269634.1 or WP_009269823.1 or WP_009588704.1 or WP_009589158.1
2. 2-dehydro-3-deoxy-D-arabinonate aldolase;2-dehydro-3-deoxy-D-pentonate aldolase, EC 4.1.2.28
   2-dehydro-3-deoxy-D-arabinonate <-> glycolaldehyde + pyruvate  (system)
   Genes: WP_009588435.1
Subsystem: D-xylose degradation IV

1. glyoxylate reductase;glycolate dehydrogenase, EC 1.1.1.26
   glycolate + NAD+ <-> glyoxylate + NADH + H+  (system)
   Genes: WP_008816434.1 or WP_008817470.1 or WP_008818495.1 or WP_008818503.1 or WP_009269634.1 or WP_009269823.1 or WP_009588704.1 or WP_009589158.1
Subsystem: L-arabinose degradation IV

1. alanylglutamate dipeptidase, EC 3.4.13.18
   L-alanyl-L-glutamate + H2O -> L-glutamate + L-alanine  (system)
   Genes: WP_009271066.1
Subsystem: muropeptide degradation

1. glycerol kinase, EC 2.7.1.30
   ATP + glycerol <-> ADP + sn-glycerol 3-phosphate + H+  (system)
   Genes: WP_009588380.1
Subsystem: glycerol degradation I

1. glycerol dehydrogenase, EC 1.1.1.6
   glycerol + NAD+ <-> dihydroxyacetone + NADH + H+  (system)
   Genes: WP_002605767.1
Subsystem: glycerol degradation II

1. glycerol dehydrogenase, EC 1.1.1.6
   glycerol + NAD+ <-> dihydroxyacetone + NADH + H+  (system)
   Genes: WP_002605767.1
2. dihydroxyacetone kinase, EC 2.7.1.121
   dihydroxyacetone + phosphoenolpyruvate -> glycerone phosphate + pyruvate  (system)
   Genes: WP_008818789.1 or WP_009587716.1 or WP_009588145.1 or WP_009588181.1 or WP_009588186.1
Subsystem: glycerol degradation V

1. glycerol-3-phosphate dehydrogenase, EC 1.1.1.94
   glycerone phosphate + NADH-P-OR-NOP + H+ -> sn-glycerol 3-phosphate + NAD(P)+  (system)
   Genes: WP_002606042.1 or WP_002609061.1
2. phosphatidate cytidylyltransferase;CTP:phosphatidate cytidyltransferase;CDP-diacylglycerol synthase, EC 2.7.7.41
   CTP + 1-acyl-2-hexadecenoyl-sn-glycero-3-phosphate + H+ -> CDP-DAG + diphosphate  (system)
   Genes: WP_002608936.1
Subsystem: CDP-diacylglycerol biosynthesis I

1. glycerol-3-phosphate dehydrogenase, EC 1.1.1.94
   glycerone phosphate + NADH-P-OR-NOP + H+ -> sn-glycerol 3-phosphate + NAD(P)+  (system)
   Genes: WP_002606042.1 or WP_002609061.1
2. phosphatidate cytidylyltransferase;CTP:phosphatidate cytidyltransferase;CDP-diacylglycerol synthase, EC 2.7.7.41
   CTP + 1-acyl-2-hexadecenoyl-sn-glycero-3-phosphate + H+ -> CDP-DAG + diphosphate  (system)
   Genes: WP_002608936.1
Subsystem: CDP-diacylglycerol biosynthesis II

1. glutamate 5-kinase;gamma-glutamyl kinase, EC 2.7.2.11
   ATP + L-glutamate -> ADP + gamma-L-glutamyl 5-phosphate  (system)
   Genes: WP_008817810.1
2. glutamate-5-semialdehyde dehydrogenase;gamma-glutamyl phosphate reductase, EC 1.2.1.41
   gamma-L-glutamyl 5-phosphate + NADPH + H+ -> L-glutamate-5-semialdehyde + NADP+ + phosphate  (system)
   Genes: WP_009588242.1
Subsystem: L-Ndelta-acetylornithine biosynthesis

1. glutamate 5-kinase;gamma-glutamyl kinase, EC 2.7.2.11
   ATP + L-glutamate -> ADP + gamma-L-glutamyl 5-phosphate  (system)
   Genes: WP_008817810.1
2. glutamate-5-semialdehyde dehydrogenase;gamma-glutamyl phosphate reductase, EC 1.2.1.41
   gamma-L-glutamyl 5-phosphate + NADPH + H+ -> L-glutamate-5-semialdehyde + NADP+ + phosphate  (system)
   Genes: WP_009588242.1
Subsystem: L-ornithine biosynthesis II

1. glutamate dehydrogenase 1 (NADP-dependent);glutamate dehydrogenase 2 (NADP-dependent);glutamate dehydrogenase (NADP-dependent);L-glutamate:NADP+ oxidoreductase (deaminating), EC 1.4.1.4
   L-glutamate + NADP+ + H2O <-> 2-oxoglutarate + ammonium + NADPH + H+  (system)
   Genes: WP_002608610.1 or WP_008817264.1 or WP_008817381.1 or WP_008817383.1
Subsystem: L-glutamate biosynthesis III

1. glutamate dehydrogenase 1 (NADP-dependent);glutamate dehydrogenase 2 (NADP-dependent);glutamate dehydrogenase (NADP-dependent);L-glutamate:NADP+ oxidoreductase (deaminating), EC 1.4.1.4
   L-glutamate + NADP+ + H2O <-> 2-oxoglutarate + ammonium + NADPH + H+  (system)
   Genes: WP_002608610.1 or WP_008817264.1 or WP_008817381.1 or WP_008817383.1
Subsystem: nitrate reduction V (assimilatory)

1. glutamate dehydrogenase 1 (NADP-dependent);glutamate dehydrogenase 2 (NADP-dependent);glutamate dehydrogenase (NADP-dependent);L-glutamate:NADP+ oxidoreductase (deaminating), EC 1.4.1.4
   L-glutamate + NADP+ + H2O <-> 2-oxoglutarate + ammonium + NADPH + H+  (system)
   Genes: WP_002608610.1 or WP_008817264.1 or WP_008817381.1 or WP_008817383.1
Subsystem: nitrate reduction VI (assimilatory)

1. 2-keto-3-deoxy-L-rhamnonate aldolase;2-keto-3-deoxy-L-rhamnoate aldolase, EC 4.1.2.53
   2-dehydro-3-deoxy-L-rhamnonate <-> (S)-lactaldehyde + pyruvate  (system)
   Genes: WP_002606455.1
   Evidence: PMID 18754683
Subsystem: L-rhamnose degradation II

1. glucosamine 6-phosphate isomerase;glucosamine-6-phosphate deaminase, EC 3.5.99.6
   alpha-D-glucosamine 6-phosphate + H2O <-> ammonium + beta-D-fructofuranose 6-phosphate  (system)
   Genes: WP_002607256.1 or WP_008818171.1 or WP_009587898.1
2. N-acetylglucosamine-6-phosphate deacetylase, EC 3.5.1.25
   N-Acetyl-D-glucosamine 6-phosphate + H2O -> acetate + D-Glucosamine phosphate  (system)
   Genes: WP_009269484.1 or WP_009270202.1
Subsystem: N-acetylglucosamine degradation I

1. glucosamine 6-phosphate isomerase;glucosamine-6-phosphate deaminase, EC 3.5.99.6
   alpha-D-glucosamine 6-phosphate + H2O <-> ammonium + beta-D-fructofuranose 6-phosphate  (system)
   Genes: WP_002607256.1 or WP_008818171.1 or WP_009587898.1
Subsystem: chitin degradation I (archaea)

1. glucosamine 6-phosphate isomerase;glucosamine-6-phosphate deaminase, EC 3.5.99.6
   alpha-D-glucosamine 6-phosphate + H2O <-> ammonium + beta-D-fructofuranose 6-phosphate  (system)
   Genes: WP_002607256.1 or WP_008818171.1 or WP_009587898.1
2. N-acetylglucosamine-6-phosphate deacetylase, EC 3.5.1.25
   N-Acetyl-D-glucosamine 6-phosphate + H2O -> acetate + D-Glucosamine phosphate  (system)
   Genes: WP_009269484.1 or WP_009270202.1
Subsystem: chitin derivatives degradation

1. pseudouridine-5'-phosphate glycosidase, EC 4.2.1.70
   ribose-5-phosphate + uracil <-> pseudouridine 5'-phosphate + H2O  (system)
   Genes: WP_008818354.1
Subsystem: pseudouridine degradation

1. glucokinase;alpha-D-glucopyranose 6-kinase;ATP:D-glucose 6-phosphotransferase;hexokinase, EC 2.7.1.1, 2.7.1.2
   ATP + D-Glucose -> ADP + D-glucose-6-phosphate + H+  (system)
   Genes: WP_002608664.1 or WP_008816201.1 or WP_008819667.1 or WP_009588466.1
2. phosphoglucomutase;alpha-phosphoglucomutase, EC 5.4.2.2
   alpha-D-glucopyranose 1-phosphate <-> D-glucose-6-phosphate  (system)
   Genes: WP_009589170.1
Subsystem: GDP-glucose biosynthesis

1. glucokinase;alpha-D-glucopyranose 6-kinase;ATP:D-glucose 6-phosphotransferase;hexokinase, EC 2.7.1.1, 2.7.1.2
   ATP + D-Glucose -> ADP + D-glucose-6-phosphate + H+  (system)
   Genes: WP_002608664.1 or WP_008816201.1 or WP_008819667.1 or WP_009588466.1
2. phosphoglucomutase;alpha-phosphoglucomutase, EC 5.4.2.2
   alpha-D-glucopyranose 1-phosphate <-> D-glucose-6-phosphate  (system)
   Genes: WP_009589170.1
Subsystem: glucose and glucose-1-phosphate degradation

1. trehalose-6-phosphate hydrolase, EC 3.2.1.93
   alpha,alpha-trehalose 6-phosphate + H2O -> D-glucose-6-phosphate + D-Glucose  (system)
   Genes: WP_009270130.1
2. glucokinase;alpha-D-glucopyranose 6-kinase;ATP:D-glucose 6-phosphotransferase;hexokinase, EC 2.7.1.1, 2.7.1.2
   ATP + D-Glucose -> ADP + D-glucose-6-phosphate + H+  (system)
   Genes: WP_002608664.1 or WP_008816201.1 or WP_008819667.1 or WP_009588466.1
Subsystem: trehalose degradation I (low osmolarity)

1. glucokinase;alpha-D-glucopyranose 6-kinase;ATP:D-glucose 6-phosphotransferase;hexokinase, EC 2.7.1.1, 2.7.1.2
   ATP + D-Glucose -> ADP + D-glucose-6-phosphate + H+  (system)
   Genes: WP_002608664.1 or WP_008816201.1 or WP_008819667.1 or WP_009588466.1
Subsystem: trehalose degradation II (cytosolic)

1. glucokinase;alpha-D-glucopyranose 6-kinase;ATP:D-glucose 6-phosphotransferase;hexokinase, EC 2.7.1.1, 2.7.1.2
   ATP + D-Glucose -> ADP + D-glucose-6-phosphate + H+  (system)
   Genes: WP_002608664.1 or WP_008816201.1 or WP_008819667.1 or WP_009588466.1
Subsystem: trehalose degradation IV

1. glucokinase;alpha-D-glucopyranose 6-kinase;ATP:D-glucose 6-phosphotransferase;hexokinase, EC 2.7.1.1, 2.7.1.2
   ATP + D-Glucose -> ADP + D-glucose-6-phosphate + H+  (system)
   Genes: WP_002608664.1 or WP_008816201.1 or WP_008819667.1 or WP_009588466.1
2. phosphoglucomutase;alpha-phosphoglucomutase, EC 5.4.2.2
   alpha-D-glucopyranose 1-phosphate <-> D-glucose-6-phosphate  (system)
   Genes: WP_009589170.1
Subsystem: trehalose degradation V

1. ADP-glucose pyrophosphorylase;glucose 1-phosphate adenylyltransferase;glucose-1-phosphate adenylyltransferase, EC 2.7.7.27
   ATP + alpha-D-glucopyranose 1-phosphate + H+ -> ADP-alpha-D-glucose + diphosphate  (system)
   Genes: WP_008818468.1
2. phosphoglucomutase;alpha-phosphoglucomutase, EC 5.4.2.2
   alpha-D-glucopyranose 1-phosphate <-> D-glucose-6-phosphate  (system)
   Genes: WP_009589170.1
Subsystem: glycogen biosynthesis I (from ADP-D-Glucose)

1. glucose-6-phosphate dehydrogenase;glucose-6-phosphate 1-dehydrogenase;NADP+-dependent glucose-6-phosphate dehydrogenase, EC 1.1.1.49
   D-glucose-6-phosphate + NADP+ -> 6-phospho D-glucono-1,5-lactone + NADPH + H+  (system)
   Genes: WP_008817919.1
Subsystem: NAD/NADP-NADH/NADPH cytosolic interconversion (yeast)

1. glucose-6-phosphate dehydrogenase;glucose-6-phosphate 1-dehydrogenase;NADP+-dependent glucose-6-phosphate dehydrogenase, EC 1.1.1.49
   D-glucose-6-phosphate + NADP+ -> 6-phospho D-glucono-1,5-lactone + NADPH + H+  (system)
   Genes: WP_008817919.1
2. 6-phosphogluconate dehydrogenase, decarboxylating;6-phosphogluconate dehydrogenase (decarboxylating), EC 1.1.1.44
   D-gluconate 6-phosphate + NADP+ -> CO2 + NADPH + D-ribulose 5-phosphate  (system)
   Genes: WP_008816430.1 or WP_009269887.1 or WP_009270859.1
Subsystem: pentose phosphate pathway (oxidative branch) I

1. glucose-6-phosphate dehydrogenase;glucose-6-phosphate 1-dehydrogenase;NADP+-dependent glucose-6-phosphate dehydrogenase, EC 1.1.1.49
   D-glucose-6-phosphate + NADP+ -> 6-phospho D-glucono-1,5-lactone + NADPH + H+  (system)
   Genes: WP_008817919.1
Subsystem: superpathway of glycolysis and the Entner-Doudoroff pathway

1. undecaprenyl-phosphate N-acetylglucosaminyl 1-phosphate transferase;UDP-N-acetylglucosaminemdashundecaprenyl-phosphate N-acetylglucosaminephosphotransferase, EC 2.7.8.33
   di-trans,octa-cis-undecaprenyl phosphate + UDP-N-acetyl-alpha-D-glucosamine -> N-acetyl-alpha-D-glucosaminyldiphospho-ditrans,octacis-undecaprenol + UMP  (system)
   Genes: WP_008816354.1
Subsystem: Escherichia coli serotype O86 O-antigen biosynthesis

1. undecaprenyl-phosphate N-acetylglucosaminyl 1-phosphate transferase;UDP-N-acetylglucosaminemdashundecaprenyl-phosphate N-acetylglucosaminephosphotransferase, EC 2.7.8.33
   di-trans,octa-cis-undecaprenyl phosphate + UDP-N-acetyl-alpha-D-glucosamine -> N-acetyl-alpha-D-glucosaminyldiphospho-ditrans,octacis-undecaprenol + UMP  (system)
   Genes: WP_008816354.1
Subsystem: Escherichia coli serotype O9a O-antigen biosynthesis

1. undecaprenyl-phosphate N-acetylglucosaminyl 1-phosphate transferase;UDP-N-acetylglucosaminemdashundecaprenyl-phosphate N-acetylglucosaminephosphotransferase, EC 2.7.8.33
   di-trans,octa-cis-undecaprenyl phosphate + UDP-N-acetyl-alpha-D-glucosamine -> N-acetyl-alpha-D-glucosaminyldiphospho-ditrans,octacis-undecaprenol + UMP  (system)
   Genes: WP_008816354.1
Subsystem: beta-D-galactosaminyl-(1rarr3)-N-acetyl-alpha-D-galactosamine biosynthesis

1. undecaprenyl-phosphate N-acetylglucosaminyl 1-phosphate transferase;UDP-N-acetylglucosaminemdashundecaprenyl-phosphate N-acetylglucosaminephosphotransferase, EC 2.7.8.33
   di-trans,octa-cis-undecaprenyl phosphate + UDP-N-acetyl-alpha-D-glucosamine -> N-acetyl-alpha-D-glucosaminyldiphospho-ditrans,octacis-undecaprenol + UMP  (system)
   Genes: WP_008816354.1
Subsystem: enterobacterial common antigen biosynthesis

1. 2-O-(6-phospho-alpha-mannosyl)-D-glycerate hydrolase, EC 3.2.1.170
   2-O-(6-phospho-alpha-D-mannosyl)-D-glycerate + H2O -> D-mannose-6-phosphate + (R)-glycerate  (system)
   Genes: WP_008816364.1 or WP_009588979.1
2. glycerate 2-kinase, EC 2.7.1.165
   ATP + (R)-glycerate -> 2-phospho-D-glycerate + ADP + H+  (system)
   Genes: WP_008819234.1 or WP_009588401.1
Subsystem: 2-O-alpha-mannosyl-D-glycerate degradation

1. tartronate semialdehyde reductase, EC 1.1.1.60
   NADH-P-OR-NOP + H+ + tartronate semialdehyde -> (R)-glycerate + NAD(P)+  (system)
   Genes: WP_009588365.1
2. glycerate 2-kinase, EC 2.7.1.165
   ATP + (R)-glycerate -> 2-phospho-D-glycerate + ADP + H+  (system)
   Genes: WP_008819234.1 or WP_009588401.1
Subsystem: D-galactarate degradation I

1. tartronate semialdehyde reductase, EC 1.1.1.60
   NADH-P-OR-NOP + H+ + tartronate semialdehyde -> (R)-glycerate + NAD(P)+  (system)
   Genes: WP_009588365.1
2. glycerate 2-kinase, EC 2.7.1.165
   ATP + (R)-glycerate -> 2-phospho-D-glycerate + ADP + H+  (system)
   Genes: WP_008819234.1 or WP_009588401.1
Subsystem: D-glucarate degradation I

1. glycerate 2-kinase, EC 2.7.1.165
   ATP + (R)-glycerate -> 2-phospho-D-glycerate + ADP + H+  (system)
   Genes: WP_008819234.1 or WP_009588401.1
Subsystem: glycolate and glyoxylate degradation I

1. methenyl tetrahydrofolate cyclohydrolase;methenyltetrahydrofolate cyclohydrolase;5,10-methenyltetrahydrofolate 5-hydrolase (decyclizing);5,10-methenyl-tetrahydropteroyl-[gamma-Glu] 5-hydrolase (decyclizing), EC 3.5.4.9
   5-10-METHENYL-THF-GLU-N + H2O <-> FORMYL-THF-GLU-N + H+  (system)
   Genes: WP_008818231.1
2. phosphoribosylglycinamide formyltransferase, EC 2.1.2.2
   N1-(5-phospho-beta-D-ribosyl)glycinamide + FORMYL-THF-GLU-N <-> N2-formyl-N1-(5-phospho-beta-D-ribosyl)glycinamide + H+ + H4PteGlun  (system)
   Genes: WP_008818061.1
Subsystem: tetrahydrofolate salvage from 5,10-methenyltetrahydrofolate

1. carbonic anhydrase;carbonate dehydratase;beta-carbonic anhydrase, EC 4.2.1.1
   hydrogencarbonate + H+ <-> CO2 + H2O  (system)
   Genes: WP_009587590.1
   Evidence: PMID 2433278
2. alanine aminotransferase;alanine:2-oxoglutarate aminotransferase;alanine transaminase;glutamatemdashpyruvate aminotransferase;L-alanine:2-oxoglutarate aminotransferase, EC 2.6.1.2
   2-oxoglutarate + L-alanine <-> L-glutamate + pyruvate  (system)
   Genes: WP_008819220.1
Subsystem: C4 photosynthetic carbon assimilation cycle, NAD-ME type

1. carbonic anhydrase;carbonate dehydratase;beta-carbonic anhydrase, EC 4.2.1.1
   hydrogencarbonate + H+ <-> CO2 + H2O  (system)
   Genes: WP_009587590.1
   Evidence: PMID 2433278
2. malate dehydrogenase (oxaloacetate-decarboxylating) (NADP+), EC 1.1.1.40
   (S)-malate + NADP+ -> CO2 + NADPH + pyruvate  (system)
   Genes: WP_009587956.1
Subsystem: C4 photosynthetic carbon assimilation cycle, NADP-ME type

1. carbonic anhydrase;carbonate dehydratase;beta-carbonic anhydrase, EC 4.2.1.1
   hydrogencarbonate + H+ <-> CO2 + H2O  (system)
   Genes: WP_009587590.1
   Evidence: PMID 2433278
Subsystem: CO2 fixation into oxaloacetate (anaplerotic)

1. carbonic anhydrase;carbonate dehydratase;beta-carbonic anhydrase, EC 4.2.1.1
   hydrogencarbonate + H+ <-> CO2 + H2O  (system)
   Genes: WP_009587590.1
   Evidence: PMID 2433278
Subsystem: cyanate degradation

1. UDP-galactopyranose mutase, EC 5.4.99.9
   UDP-alpha-D-galactose <-> UDP-alpha-D-galactofuranose  (system)
   Genes: WP_009588913.1
Subsystem: O-antigen building blocks biosynthesis (E. coli)

1. UDP-galactopyranose mutase, EC 5.4.99.9
   UDP-alpha-D-galactose <-> UDP-alpha-D-galactofuranose  (system)
   Genes: WP_009588913.1
Subsystem: UDP-alpha-D-galactofuranose biosynthesis

1. UDP-glucose 4-epimerase;UDP-galactose 4-epimerase;UDP-D-glucose/UDP-D-galactose 4-epimerase;UDP-glucose-4-epimerase, EC 5.1.3.2
   UDP-alpha-D-glucose <-> UDP-alpha-D-galactose  (system)
   Genes: WP_002606102.1
2. UDP-galactopyranose mutase, EC 5.4.99.9
   UDP-alpha-D-galactose <-> UDP-alpha-D-galactofuranose  (system)
   Genes: WP_009588913.1
Subsystem: mycolyl-arabinogalactan-peptidoglycan complex biosynthesis

1. UDP-glucose 4-epimerase;UDP-galactose 4-epimerase;UDP-D-glucose/UDP-D-galactose 4-epimerase;UDP-glucose-4-epimerase, EC 5.1.3.2
   UDP-alpha-D-glucose <-> UDP-alpha-D-galactose  (system)
   Genes: WP_002606102.1
2. UDP-galactopyranose mutase, EC 5.4.99.9
   UDP-alpha-D-galactose <-> UDP-alpha-D-galactofuranose  (system)
   Genes: WP_009588913.1
Subsystem: superpathway of UDP-glucose-derived O-antigen building blocks biosynthesis

1. guanosine phosphorylase, EC 2.4.2.15, 2.4.2.1
   guanosine + phosphate <-> guanine + alpha-D-ribose-1-phosphate  (system)
   Genes: WP_008818827.1 or WP_009588029.1
Subsystem: guanosine nucleotides degradation III

1. galactokinase, EC 2.7.1.6
   alpha-D-galactopyranose + ATP <-> ADP + alpha-D-galactose 1-phosphate + H+  (system)
   Genes: WP_008818729.1
2. UDP-glucose 4-epimerase;UDP-galactose 4-epimerase;UDP-D-glucose/UDP-D-galactose 4-epimerase;UDP-glucose-4-epimerase, EC 5.1.3.2
   UDP-alpha-D-glucose <-> UDP-alpha-D-galactose  (system)
   Genes: WP_002606102.1
Subsystem: D-galactose detoxification

1. galactokinase, EC 2.7.1.6
   alpha-D-galactopyranose + ATP <-> ADP + alpha-D-galactose 1-phosphate + H+  (system)
   Genes: WP_008818729.1
2. UDP-glucose 4-epimerase;UDP-galactose 4-epimerase;UDP-D-glucose/UDP-D-galactose 4-epimerase;UDP-glucose-4-epimerase, EC 5.1.3.2
   UDP-alpha-D-glucose <-> UDP-alpha-D-galactose  (system)
   Genes: WP_002606102.1
Subsystem: stachyose degradation

1. fumarase;fumarate hydratase;fumarase C;fumarase A;fumarase B, EC 4.2.1.2
   (S)-malate <-> fumarate + H2O  (system)
   Genes: WP_008819108.1
Subsystem: anaerobic energy metabolism (invertebrates, mitochondrial)